ecModel (SysBioChalmers/EnzymeConstrained_humanModels): Fatty acid biosynthesis (unsaturated)
Organism: Homo sapiens
144 reactions and 15 genes.

1. (arm)
   H+ + malonyl-CoA + oleoyl-CoA => pmet_HMR_2305  (cytosol)
   Genes: ELOVL5 or ELOVL1 or ELOVL4 or ELOVL3 or ELOVL7 or ELOVL6 or ELOVL2

2. (No1)
   0.00010288 prot_Q9NYP7 [extracellular] + pmet_HMR_2305 [cytosol] => 3-oxo-11-cis-eicosenoyl-CoA [cytosol] + CO2 [cytosol] + CoA [cytosol]
   Genes: ELOVL5

3. (No1)
   3-oxo-11-cis-eicosenoyl-CoA [cytosol] + H+ [cytosol] + NADPH [cytosol] + 4.7893e-05 prot_Q53GQ0 [extracellular] => 3(S)-hydroxy-11-cis-eicosenoyl-CoA [cytosol] + NADP+ [cytosol]
   Genes: HSD17B12

4. (arm)
   3(S)-hydroxy-11-cis-eicosenoyl-CoA => pmet_HMR_2309  (cytosol)
   Genes: HACD3 or HIGD2A or HACD1 or HACD4 or HACD2

5. (No1)
   pmet_HMR_2309 [cytosol] + 6.6138e-11 prot_Q9P035 [extracellular] => H2O [cytosol] + trans,cis-2,11-eicosadienoyl-CoA [cytosol]
   Genes: HACD3

6. (arm)
   H+ + NADPH + trans,cis-2,11-eicosadienoyl-CoA => pmet_HMR_2311  (cytosol)
   Genes: TECR or TECRL

7. (No1)
   pmet_HMR_2311 [cytosol] + 0.0016244 prot_Q9NZ01 [extracellular] => (11Z)-eicosenoyl-CoA [cytosol] + NADP+ [cytosol]
   Genes: TECR

8. (arm)
   (11Z)-eicosenoyl-CoA + H+ + malonyl-CoA => pmet_HMR_2315  (cytosol)
   Genes: ELOVL5 or ELOVL1 or ELOVL4 or ELOVL3 or ELOVL7 or ELOVL6 or ELOVL2

9. (No1)
   0.00010288 prot_Q9NYP7 [extracellular] + pmet_HMR_2315 [cytosol] => 3-oxo-13cis-docosenoyl-CoA [cytosol] + CO2 [cytosol] + CoA [cytosol]
   Genes: ELOVL5

10. (No1)
   3-oxo-13cis-docosenoyl-CoA [cytosol] + H+ [cytosol] + NADPH [cytosol] + 4.7893e-05 prot_Q53GQ0 [extracellular] => 3(S)-hydroxy-13-cis-docosenoyl-CoA [cytosol] + NADP+ [cytosol]
   Genes: HSD17B12

11. (arm)
   3(S)-hydroxy-13-cis-docosenoyl-CoA => pmet_HMR_2319  (cytosol)
   Genes: HACD3 or HIGD2A or HACD1 or HACD4 or HACD2

12. (No1)
   6.6138e-11 prot_Q9P035 [extracellular] + pmet_HMR_2319 [cytosol] => H2O [cytosol] + trans,cis-2,13-docosadienoyl-CoA [cytosol]
   Genes: HACD3

13. (arm)
   H+ + NADPH + trans,cis-2,13-docosadienoyl-CoA => pmet_HMR_2321  (cytosol)
   Genes: TECR or TECRL

14. (No1)
   0.0016244 prot_Q9NZ01 [extracellular] + pmet_HMR_2321 [cytosol] => (13Z)-docosenoyl-CoA [cytosol] + NADP+ [cytosol]
   Genes: TECR

15. (arm)
   (13Z)-docosenoyl-CoA + H+ + malonyl-CoA => pmet_HMR_2324  (cytosol)
   Genes: ELOVL5 or ELOVL1 or ELOVL4 or ELOVL3 or ELOVL7 or ELOVL6 or ELOVL2

16. (No1)
   0.00010288 prot_Q9NYP7 [extracellular] + pmet_HMR_2324 [cytosol] => 3-oxo-cis-15-tetracosaenoyl-CoA [cytosol] + CO2 [cytosol] + CoA [cytosol]
   Genes: ELOVL5

17. (No1)
   3-oxo-cis-15-tetracosaenoyl-CoA [cytosol] + H+ [cytosol] + NADPH [cytosol] + 4.7893e-05 prot_Q53GQ0 [extracellular] => 3(S)-hydroxy-cis-15-tetracosaenoyl-CoA [cytosol] + NADP+ [cytosol]
   Genes: HSD17B12

18. (arm)
   3(S)-hydroxy-cis-15-tetracosaenoyl-CoA => pmet_HMR_2328  (cytosol)
   Genes: HACD3 or HIGD2A or HACD1 or HACD4 or HACD2

19. (No1)
   6.6138e-11 prot_Q9P035 [extracellular] + pmet_HMR_2328 [cytosol] => H2O [cytosol] + trans,cis-2,15-tetracosadienoyl-CoA [cytosol]
   Genes: HACD3

20. (arm)
   H+ + NADPH + trans,cis-2,15-tetracosadienoyl-CoA => pmet_HMR_2330  (cytosol)
   Genes: TECR or TECRL

21. (No1)
   0.0016244 prot_Q9NZ01 [extracellular] + pmet_HMR_2330 [cytosol] => (15Z)-tetracosenoyl-CoA [cytosol] + NADP+ [cytosol]
   Genes: TECR

22. (arm)
   (15Z)-tetracosenoyl-CoA + H+ + malonyl-CoA => pmet_HMR_2332  (cytosol)
   Genes: ELOVL5 or ELOVL1 or ELOVL4 or ELOVL3 or ELOVL7 or ELOVL6 or ELOVL2

23. (No1)
   0.00010288 prot_Q9NYP7 [extracellular] + pmet_HMR_2332 [cytosol] => 3-oxo-hexacosenoyl-CoA [cytosol] + CO2 [cytosol] + CoA [cytosol]
   Genes: ELOVL5

24. (No1)
   3-oxo-hexacosenoyl-CoA [cytosol] + H+ [cytosol] + NADPH [cytosol] + 4.7893e-05 prot_Q53GQ0 [extracellular] => 3(S)-hydroxy-hexacosenoyl-CoA [cytosol] + NADP+ [cytosol]
   Genes: HSD17B12

25. (arm)
   3(S)-hydroxy-hexacosenoyl-CoA => pmet_HMR_2336  (cytosol)
   Genes: HACD3 or HIGD2A or HACD1 or HACD4 or HACD2

26. (No1)
   6.6138e-11 prot_Q9P035 [extracellular] + pmet_HMR_2336 [cytosol] => H2O [cytosol] + trans,cis-2,17-hexacosadienoyl-CoA [cytosol]
   Genes: HACD3

27. (arm)
   H+ + NADPH + trans,cis-2,17-hexacosadienoyl-CoA => pmet_HMR_2338  (cytosol)
   Genes: TECR or TECRL

28. (No1)
   0.0016244 prot_Q9NZ01 [extracellular] + pmet_HMR_2338 [cytosol] => hexacosenoyl-CoA [cytosol] + NADP+ [cytosol]
   Genes: TECR

29. (No2)
   0.0016244 prot_Q5HYJ1 [extracellular] + pmet_HMR_2338 [cytosol] => hexacosenoyl-CoA [cytosol] + NADP+ [cytosol]
   Genes: TECRL

30. (No2)
   6.6138e-11 prot_Q9BW72 [extracellular] + pmet_HMR_2336 [cytosol] => H2O [cytosol] + trans,cis-2,17-hexacosadienoyl-CoA [cytosol]
   Genes: HIGD2A

31. (No3)
   6.6138e-11 prot_B0YJ81 [extracellular] + pmet_HMR_2336 [cytosol] => H2O [cytosol] + trans,cis-2,17-hexacosadienoyl-CoA [cytosol]
   Genes: HACD1

32. (No4)
   6.6138e-11 prot_Q5VWC8 [extracellular] + pmet_HMR_2336 [cytosol] => H2O [cytosol] + trans,cis-2,17-hexacosadienoyl-CoA [cytosol]
   Genes: HACD4

33. (No5)
   6.6138e-11 prot_Q6Y1H2 [extracellular] + pmet_HMR_2336 [cytosol] => H2O [cytosol] + trans,cis-2,17-hexacosadienoyl-CoA [cytosol]
   Genes: HACD2

34. (No2)
   0.00010288 prot_Q9BW60 [extracellular] + pmet_HMR_2332 [cytosol] => 3-oxo-hexacosenoyl-CoA [cytosol] + CO2 [cytosol] + CoA [cytosol]
   Genes: ELOVL1

35. (No3)
   0.00010288 prot_Q9GZR5 [extracellular] + pmet_HMR_2332 [cytosol] => 3-oxo-hexacosenoyl-CoA [cytosol] + CO2 [cytosol] + CoA [cytosol]
   Genes: ELOVL4

36. (No4)
   0.00010288 prot_Q9HB03 [extracellular] + pmet_HMR_2332 [cytosol] => 3-oxo-hexacosenoyl-CoA [cytosol] + CO2 [cytosol] + CoA [cytosol]
   Genes: ELOVL3

37. (No5)
   0.00010288 prot_A1L3X0 [extracellular] + pmet_HMR_2332 [cytosol] => 3-oxo-hexacosenoyl-CoA [cytosol] + CO2 [cytosol] + CoA [cytosol]
   Genes: ELOVL7

38. (No6)
   0.00010288 prot_Q9H5J4 [extracellular] + pmet_HMR_2332 [cytosol] => 3-oxo-hexacosenoyl-CoA [cytosol] + CO2 [cytosol] + CoA [cytosol]
   Genes: ELOVL6

39. (No7)
   0.00010288 prot_Q9NXB9 [extracellular] + pmet_HMR_2332 [cytosol] => 3-oxo-hexacosenoyl-CoA [cytosol] + CO2 [cytosol] + CoA [cytosol]
   Genes: ELOVL2

40. (No2)
   0.0016244 prot_Q5HYJ1 [extracellular] + pmet_HMR_2330 [cytosol] => (15Z)-tetracosenoyl-CoA [cytosol] + NADP+ [cytosol]
   Genes: TECRL

41. (No2)
   6.6138e-11 prot_Q9BW72 [extracellular] + pmet_HMR_2328 [cytosol] => H2O [cytosol] + trans,cis-2,15-tetracosadienoyl-CoA [cytosol]
   Genes: HIGD2A

42. (No3)
   6.6138e-11 prot_B0YJ81 [extracellular] + pmet_HMR_2328 [cytosol] => H2O [cytosol] + trans,cis-2,15-tetracosadienoyl-CoA [cytosol]
   Genes: HACD1

43. (No4)
   6.6138e-11 prot_Q5VWC8 [extracellular] + pmet_HMR_2328 [cytosol] => H2O [cytosol] + trans,cis-2,15-tetracosadienoyl-CoA [cytosol]
   Genes: HACD4

44. (No5)
   6.6138e-11 prot_Q6Y1H2 [extracellular] + pmet_HMR_2328 [cytosol] => H2O [cytosol] + trans,cis-2,15-tetracosadienoyl-CoA [cytosol]
   Genes: HACD2

45. (No2)
   0.00010288 prot_Q9BW60 [extracellular] + pmet_HMR_2324 [cytosol] => 3-oxo-cis-15-tetracosaenoyl-CoA [cytosol] + CO2 [cytosol] + CoA [cytosol]
   Genes: ELOVL1

46. (No3)
   0.00010288 prot_Q9GZR5 [extracellular] + pmet_HMR_2324 [cytosol] => 3-oxo-cis-15-tetracosaenoyl-CoA [cytosol] + CO2 [cytosol] + CoA [cytosol]
   Genes: ELOVL4

47. (No4)
   0.00010288 prot_Q9HB03 [extracellular] + pmet_HMR_2324 [cytosol] => 3-oxo-cis-15-tetracosaenoyl-CoA [cytosol] + CO2 [cytosol] + CoA [cytosol]
   Genes: ELOVL3

48. (No5)
   0.00010288 prot_A1L3X0 [extracellular] + pmet_HMR_2324 [cytosol] => 3-oxo-cis-15-tetracosaenoyl-CoA [cytosol] + CO2 [cytosol] + CoA [cytosol]
   Genes: ELOVL7

49. (No6)
   0.00010288 prot_Q9H5J4 [extracellular] + pmet_HMR_2324 [cytosol] => 3-oxo-cis-15-tetracosaenoyl-CoA [cytosol] + CO2 [cytosol] + CoA [cytosol]
   Genes: ELOVL6

50. (No7)
   0.00010288 prot_Q9NXB9 [extracellular] + pmet_HMR_2324 [cytosol] => 3-oxo-cis-15-tetracosaenoyl-CoA [cytosol] + CO2 [cytosol] + CoA [cytosol]
   Genes: ELOVL2

51. (No2)
   0.0016244 prot_Q5HYJ1 [extracellular] + pmet_HMR_2321 [cytosol] => (13Z)-docosenoyl-CoA [cytosol] + NADP+ [cytosol]
   Genes: TECRL

52. (No2)
   6.6138e-11 prot_Q9BW72 [extracellular] + pmet_HMR_2319 [cytosol] => H2O [cytosol] + trans,cis-2,13-docosadienoyl-CoA [cytosol]
   Genes: HIGD2A

53. (No3)
   6.6138e-11 prot_B0YJ81 [extracellular] + pmet_HMR_2319 [cytosol] => H2O [cytosol] + trans,cis-2,13-docosadienoyl-CoA [cytosol]
   Genes: HACD1

54. (No4)
   6.6138e-11 prot_Q5VWC8 [extracellular] + pmet_HMR_2319 [cytosol] => H2O [cytosol] + trans,cis-2,13-docosadienoyl-CoA [cytosol]
   Genes: HACD4

55. (No5)
   6.6138e-11 prot_Q6Y1H2 [extracellular] + pmet_HMR_2319 [cytosol] => H2O [cytosol] + trans,cis-2,13-docosadienoyl-CoA [cytosol]
   Genes: HACD2

56. (No2)
   0.00010288 prot_Q9BW60 [extracellular] + pmet_HMR_2315 [cytosol] => 3-oxo-13cis-docosenoyl-CoA [cytosol] + CO2 [cytosol] + CoA [cytosol]
   Genes: ELOVL1

57. (No3)
   0.00010288 prot_Q9GZR5 [extracellular] + pmet_HMR_2315 [cytosol] => 3-oxo-13cis-docosenoyl-CoA [cytosol] + CO2 [cytosol] + CoA [cytosol]
   Genes: ELOVL4

58. (No4)
   0.00010288 prot_Q9HB03 [extracellular] + pmet_HMR_2315 [cytosol] => 3-oxo-13cis-docosenoyl-CoA [cytosol] + CO2 [cytosol] + CoA [cytosol]
   Genes: ELOVL3

59. (No5)
   0.00010288 prot_A1L3X0 [extracellular] + pmet_HMR_2315 [cytosol] => 3-oxo-13cis-docosenoyl-CoA [cytosol] + CO2 [cytosol] + CoA [cytosol]
   Genes: ELOVL7

60. (No6)
   0.00010288 prot_Q9H5J4 [extracellular] + pmet_HMR_2315 [cytosol] => 3-oxo-13cis-docosenoyl-CoA [cytosol] + CO2 [cytosol] + CoA [cytosol]
   Genes: ELOVL6

61. (No7)
   0.00010288 prot_Q9NXB9 [extracellular] + pmet_HMR_2315 [cytosol] => 3-oxo-13cis-docosenoyl-CoA [cytosol] + CO2 [cytosol] + CoA [cytosol]
   Genes: ELOVL2

62. (No2)
   pmet_HMR_2311 [cytosol] + 0.0016244 prot_Q5HYJ1 [extracellular] => (11Z)-eicosenoyl-CoA [cytosol] + NADP+ [cytosol]
   Genes: TECRL

63. (No2)
   pmet_HMR_2309 [cytosol] + 6.6138e-11 prot_Q9BW72 [extracellular] => H2O [cytosol] + trans,cis-2,11-eicosadienoyl-CoA [cytosol]
   Genes: HIGD2A

64. (No3)
   6.6138e-11 prot_B0YJ81 [extracellular] + pmet_HMR_2309 [cytosol] => H2O [cytosol] + trans,cis-2,11-eicosadienoyl-CoA [cytosol]
   Genes: HACD1

65. (No4)
   pmet_HMR_2309 [cytosol] + 6.6138e-11 prot_Q5VWC8 [extracellular] => H2O [cytosol] + trans,cis-2,11-eicosadienoyl-CoA [cytosol]
   Genes: HACD4

66. (No5)
   6.6138e-11 prot_Q6Y1H2 [extracellular] + pmet_HMR_2309 [cytosol] => H2O [cytosol] + trans,cis-2,11-eicosadienoyl-CoA [cytosol]
   Genes: HACD2

67. (No2)
   0.00010288 prot_Q9BW60 [extracellular] + pmet_HMR_2305 [cytosol] => 3-oxo-11-cis-eicosenoyl-CoA [cytosol] + CO2 [cytosol] + CoA [cytosol]
   Genes: ELOVL1

68. (No3)
   0.00010288 prot_Q9GZR5 [extracellular] + pmet_HMR_2305 [cytosol] => 3-oxo-11-cis-eicosenoyl-CoA [cytosol] + CO2 [cytosol] + CoA [cytosol]
   Genes: ELOVL4

69. (No4)
   0.00010288 prot_Q9HB03 [extracellular] + pmet_HMR_2305 [cytosol] => 3-oxo-11-cis-eicosenoyl-CoA [cytosol] + CO2 [cytosol] + CoA [cytosol]
   Genes: ELOVL3

70. (No5)
   0.00010288 prot_A1L3X0 [extracellular] + pmet_HMR_2305 [cytosol] => 3-oxo-11-cis-eicosenoyl-CoA [cytosol] + CO2 [cytosol] + CoA [cytosol]
   Genes: ELOVL7

71. (No6)
   0.00010288 prot_Q9H5J4 [extracellular] + pmet_HMR_2305 [cytosol] => 3-oxo-11-cis-eicosenoyl-CoA [cytosol] + CO2 [cytosol] + CoA [cytosol]
   Genes: ELOVL6

72. (No7)
   0.00010288 prot_Q9NXB9 [extracellular] + pmet_HMR_2305 [cytosol] => 3-oxo-11-cis-eicosenoyl-CoA [cytosol] + CO2 [cytosol] + CoA [cytosol]
   Genes: ELOVL2

73. (arm)
   cis-vaccenoyl-CoA + H+ + malonyl-CoA => pmet_HMR_2342  (cytosol)
   Genes: ELOVL5 or ELOVL1 or ELOVL4 or ELOVL3 or ELOVL7 or ELOVL6 or ELOVL2

74. (No1)
   0.00010288 prot_Q9NYP7 [extracellular] + pmet_HMR_2342 [cytosol] => 3-oxo-13-cis-eicosenoyl-CoA [cytosol] + CO2 [cytosol] + CoA [cytosol]
   Genes: ELOVL5

75. (No1)
   3-oxo-13-cis-eicosenoyl-CoA [cytosol] + H+ [cytosol] + NADPH [cytosol] + 4.7893e-05 prot_Q53GQ0 [extracellular] => 3(S)-hydroxy-13-cis-eicosenoyl-CoA [cytosol] + NADP+ [cytosol]
   Genes: HSD17B12

76. (arm)
   3(S)-hydroxy-13-cis-eicosenoyl-CoA => pmet_HMR_2344  (cytosol)
   Genes: HACD3 or HIGD2A or HACD1 or HACD4 or HACD2

77. (No1)
   6.6138e-11 prot_Q9P035 [extracellular] + pmet_HMR_2344 [cytosol] => H2O [cytosol] + trans,cis-2,13-eicosadienoyl-CoA [cytosol]
   Genes: HACD3

78. (arm)
   H+ + NADPH + trans,cis-2,13-eicosadienoyl-CoA => pmet_HMR_2345  (cytosol)
   Genes: TECR or TECRL

79. (No1)
   0.0016244 prot_Q9NZ01 [extracellular] + pmet_HMR_2345 [cytosol] => (13Z)-eicosenoyl-CoA [cytosol] + NADP+ [cytosol]
   Genes: TECR

80. (No2)
   0.0016244 prot_Q5HYJ1 [extracellular] + pmet_HMR_2345 [cytosol] => (13Z)-eicosenoyl-CoA [cytosol] + NADP+ [cytosol]
   Genes: TECRL

81. (No2)
   6.6138e-11 prot_Q9BW72 [extracellular] + pmet_HMR_2344 [cytosol] => H2O [cytosol] + trans,cis-2,13-eicosadienoyl-CoA [cytosol]
   Genes: HIGD2A

82. (No3)
   6.6138e-11 prot_B0YJ81 [extracellular] + pmet_HMR_2344 [cytosol] => H2O [cytosol] + trans,cis-2,13-eicosadienoyl-CoA [cytosol]
   Genes: HACD1

83. (No4)
   6.6138e-11 prot_Q5VWC8 [extracellular] + pmet_HMR_2344 [cytosol] => H2O [cytosol] + trans,cis-2,13-eicosadienoyl-CoA [cytosol]
   Genes: HACD4

84. (No5)
   6.6138e-11 prot_Q6Y1H2 [extracellular] + pmet_HMR_2344 [cytosol] => H2O [cytosol] + trans,cis-2,13-eicosadienoyl-CoA [cytosol]
   Genes: HACD2

85. (No2)
   0.00010288 prot_Q9BW60 [extracellular] + pmet_HMR_2342 [cytosol] => 3-oxo-13-cis-eicosenoyl-CoA [cytosol] + CO2 [cytosol] + CoA [cytosol]
   Genes: ELOVL1

86. (No3)
   0.00010288 prot_Q9GZR5 [extracellular] + pmet_HMR_2342 [cytosol] => 3-oxo-13-cis-eicosenoyl-CoA [cytosol] + CO2 [cytosol] + CoA [cytosol]
   Genes: ELOVL4

87. (No4)
   0.00010288 prot_Q9HB03 [extracellular] + pmet_HMR_2342 [cytosol] => 3-oxo-13-cis-eicosenoyl-CoA [cytosol] + CO2 [cytosol] + CoA [cytosol]
   Genes: ELOVL3

88. (No5)
   0.00010288 prot_A1L3X0 [extracellular] + pmet_HMR_2342 [cytosol] => 3-oxo-13-cis-eicosenoyl-CoA [cytosol] + CO2 [cytosol] + CoA [cytosol]
   Genes: ELOVL7

89. (No6)
   0.00010288 prot_Q9H5J4 [extracellular] + pmet_HMR_2342 [cytosol] => 3-oxo-13-cis-eicosenoyl-CoA [cytosol] + CO2 [cytosol] + CoA [cytosol]
   Genes: ELOVL6

90. (No7)
   0.00010288 prot_Q9NXB9 [extracellular] + pmet_HMR_2342 [cytosol] => 3-oxo-13-cis-eicosenoyl-CoA [cytosol] + CO2 [cytosol] + CoA [cytosol]
   Genes: ELOVL2

91. (arm)
   (7Z)-octadecenoyl-CoA + H+ + malonyl-CoA => pmet_HMR_2347  (cytosol)
   Genes: ELOVL5 or ELOVL1 or ELOVL4 or ELOVL3 or ELOVL7 or ELOVL6 or ELOVL2

92. (No1)
   0.00010288 prot_Q9NYP7 [extracellular] + pmet_HMR_2347 [cytosol] => 3-oxo-9-cis-eicosenoyl-CoA [cytosol] + CO2 [cytosol] + CoA [cytosol]
   Genes: ELOVL5

93. (No1)
   3-oxo-9-cis-eicosenoyl-CoA [cytosol] + H+ [cytosol] + NADPH [cytosol] + 4.7893e-05 prot_Q53GQ0 [extracellular] => 3(S)-hydroxy-9-cis-eicosenoyl-CoA [cytosol] + NADP+ [cytosol]
   Genes: HSD17B12

94. (arm)
   3(S)-hydroxy-9-cis-eicosenoyl-CoA => pmet_HMR_2349  (cytosol)
   Genes: HACD3 or HIGD2A or HACD1 or HACD4 or HACD2

95. (No1)
   6.6138e-11 prot_Q9P035 [extracellular] + pmet_HMR_2349 [cytosol] => H2O [cytosol] + trans,cis-2,9-eicosadienoyl-CoA [cytosol]
   Genes: HACD3

96. (arm)
   H+ + NADPH + trans,cis-2,9-eicosadienoyl-CoA => pmet_HMR_2350  (cytosol)
   Genes: TECR or TECRL

97. (No1)
   0.0016244 prot_Q9NZ01 [extracellular] + pmet_HMR_2350 [cytosol] => 9-eicosenoyl-CoA [cytosol] + NADP+ [cytosol]
   Genes: TECR

98. (arm)
   9-eicosenoyl-CoA + H+ + malonyl-CoA => pmet_HMR_2353  (cytosol)
   Genes: ELOVL5 or ELOVL1 or ELOVL4 or ELOVL3 or ELOVL7 or ELOVL6 or ELOVL2

99. (No1)
   0.00010288 prot_Q9NYP7 [extracellular] + pmet_HMR_2353 [cytosol] => 3-oxo-11cis-docosenoyl-CoA [cytosol] + CO2 [cytosol] + CoA [cytosol]
   Genes: ELOVL5

100. (No1)
   3-oxo-11cis-docosenoyl-CoA [cytosol] + H+ [cytosol] + NADPH [cytosol] + 4.7893e-05 prot_Q53GQ0 [extracellular] => 3(S)-hydroxy-11-cis-docosenoyl-CoA [cytosol] + NADP+ [cytosol]
   Genes: HSD17B12

101. (arm)
   3(S)-hydroxy-11-cis-docosenoyl-CoA => pmet_HMR_2355  (cytosol)
   Genes: HACD3 or HIGD2A or HACD1 or HACD4 or HACD2

102. (No1)
   6.6138e-11 prot_Q9P035 [extracellular] + pmet_HMR_2355 [cytosol] => H2O [cytosol] + trans,cis-2,11-docosadienoyl-CoA [cytosol]
   Genes: HACD3

103. (arm)
   H+ + NADPH + trans,cis-2,11-docosadienoyl-CoA => pmet_HMR_2356  (cytosol)
   Genes: TECR or TECRL

104. (No1)
   0.0016244 prot_Q9NZ01 [extracellular] + pmet_HMR_2356 [cytosol] => (11Z)-docosenoyl-CoA [cytosol] + NADP+ [cytosol]
   Genes: TECR

105. (No2)
   0.0016244 prot_Q5HYJ1 [extracellular] + pmet_HMR_2356 [cytosol] => (11Z)-docosenoyl-CoA [cytosol] + NADP+ [cytosol]
   Genes: TECRL

106. (No2)
   6.6138e-11 prot_Q9BW72 [extracellular] + pmet_HMR_2355 [cytosol] => H2O [cytosol] + trans,cis-2,11-docosadienoyl-CoA [cytosol]
   Genes: HIGD2A

107. (No3)
   6.6138e-11 prot_B0YJ81 [extracellular] + pmet_HMR_2355 [cytosol] => H2O [cytosol] + trans,cis-2,11-docosadienoyl-CoA [cytosol]
   Genes: HACD1

108. (No4)
   6.6138e-11 prot_Q5VWC8 [extracellular] + pmet_HMR_2355 [cytosol] => H2O [cytosol] + trans,cis-2,11-docosadienoyl-CoA [cytosol]
   Genes: HACD4

109. (No5)
   6.6138e-11 prot_Q6Y1H2 [extracellular] + pmet_HMR_2355 [cytosol] => H2O [cytosol] + trans,cis-2,11-docosadienoyl-CoA [cytosol]
   Genes: HACD2

110. (No2)
   0.00010288 prot_Q9BW60 [extracellular] + pmet_HMR_2353 [cytosol] => 3-oxo-11cis-docosenoyl-CoA [cytosol] + CO2 [cytosol] + CoA [cytosol]
   Genes: ELOVL1

111. (No3)
   0.00010288 prot_Q9GZR5 [extracellular] + pmet_HMR_2353 [cytosol] => 3-oxo-11cis-docosenoyl-CoA [cytosol] + CO2 [cytosol] + CoA [cytosol]
   Genes: ELOVL4

112. (No4)
   0.00010288 prot_Q9HB03 [extracellular] + pmet_HMR_2353 [cytosol] => 3-oxo-11cis-docosenoyl-CoA [cytosol] + CO2 [cytosol] + CoA [cytosol]
   Genes: ELOVL3

113. (No5)
   0.00010288 prot_A1L3X0 [extracellular] + pmet_HMR_2353 [cytosol] => 3-oxo-11cis-docosenoyl-CoA [cytosol] + CO2 [cytosol] + CoA [cytosol]
   Genes: ELOVL7

114. (No6)
   0.00010288 prot_Q9H5J4 [extracellular] + pmet_HMR_2353 [cytosol] => 3-oxo-11cis-docosenoyl-CoA [cytosol] + CO2 [cytosol] + CoA [cytosol]
   Genes: ELOVL6

115. (No7)
   0.00010288 prot_Q9NXB9 [extracellular] + pmet_HMR_2353 [cytosol] => 3-oxo-11cis-docosenoyl-CoA [cytosol] + CO2 [cytosol] + CoA [cytosol]
   Genes: ELOVL2

116. (No2)
   0.0016244 prot_Q5HYJ1 [extracellular] + pmet_HMR_2350 [cytosol] => 9-eicosenoyl-CoA [cytosol] + NADP+ [cytosol]
   Genes: TECRL

117. (No2)
   6.6138e-11 prot_Q9BW72 [extracellular] + pmet_HMR_2349 [cytosol] => H2O [cytosol] + trans,cis-2,9-eicosadienoyl-CoA [cytosol]
   Genes: HIGD2A

118. (No3)
   6.6138e-11 prot_B0YJ81 [extracellular] + pmet_HMR_2349 [cytosol] => H2O [cytosol] + trans,cis-2,9-eicosadienoyl-CoA [cytosol]
   Genes: HACD1

119. (No4)
   6.6138e-11 prot_Q5VWC8 [extracellular] + pmet_HMR_2349 [cytosol] => H2O [cytosol] + trans,cis-2,9-eicosadienoyl-CoA [cytosol]
   Genes: HACD4

120. (No5)
   6.6138e-11 prot_Q6Y1H2 [extracellular] + pmet_HMR_2349 [cytosol] => H2O [cytosol] + trans,cis-2,9-eicosadienoyl-CoA [cytosol]
   Genes: HACD2

121. (No2)
   0.00010288 prot_Q9BW60 [extracellular] + pmet_HMR_2347 [cytosol] => 3-oxo-9-cis-eicosenoyl-CoA [cytosol] + CO2 [cytosol] + CoA [cytosol]
   Genes: ELOVL1

122. (No3)
   0.00010288 prot_Q9GZR5 [extracellular] + pmet_HMR_2347 [cytosol] => 3-oxo-9-cis-eicosenoyl-CoA [cytosol] + CO2 [cytosol] + CoA [cytosol]
   Genes: ELOVL4

123. (No4)
   0.00010288 prot_Q9HB03 [extracellular] + pmet_HMR_2347 [cytosol] => 3-oxo-9-cis-eicosenoyl-CoA [cytosol] + CO2 [cytosol] + CoA [cytosol]
   Genes: ELOVL3

124. (No5)
   0.00010288 prot_A1L3X0 [extracellular] + pmet_HMR_2347 [cytosol] => 3-oxo-9-cis-eicosenoyl-CoA [cytosol] + CO2 [cytosol] + CoA [cytosol]
   Genes: ELOVL7

125. (No6)
   0.00010288 prot_Q9H5J4 [extracellular] + pmet_HMR_2347 [cytosol] => 3-oxo-9-cis-eicosenoyl-CoA [cytosol] + CO2 [cytosol] + CoA [cytosol]
   Genes: ELOVL6

126. (No7)
   0.00010288 prot_Q9NXB9 [extracellular] + pmet_HMR_2347 [cytosol] => 3-oxo-9-cis-eicosenoyl-CoA [cytosol] + CO2 [cytosol] + CoA [cytosol]
   Genes: ELOVL2

127. (arm)
   (6Z,9Z)-octadecadienoyl-CoA + H+ + malonyl-CoA => pmet_HMR_2361  (cytosol)
   Genes: ELOVL5 or ELOVL1 or ELOVL4 or ELOVL3 or ELOVL7 or ELOVL6 or ELOVL2

128. (No1)
   0.00010288 prot_Q9NYP7 [extracellular] + pmet_HMR_2361 [cytosol] => 3-oxo-eicosadienoyl-CoA [cytosol] + CO2 [cytosol] + CoA [cytosol]
   Genes: ELOVL5

129. (No1)
   3-oxo-eicosadienoyl-CoA [cytosol] + H+ [cytosol] + NADPH [cytosol] + 4.7893e-05 prot_Q53GQ0 [extracellular] => 3(S)-hydroxy-3-oxo-eicosadienoyl-CoA [cytosol] + NADP+ [cytosol]
   Genes: HSD17B12

130. (arm)
   3(S)-hydroxy-3-oxo-eicosadienoyl-CoA => pmet_HMR_2363  (cytosol)
   Genes: HACD3 or HIGD2A or HACD1 or HACD4 or HACD2

131. (No1)
   6.6138e-11 prot_Q9P035 [extracellular] + pmet_HMR_2363 [cytosol] => H2O [cytosol] + trans,cis-2,8,11-eicosatrienoyl-CoA [cytosol]
   Genes: HACD3

132. (arm)
   H+ + NADPH + trans,cis-2,8,11-eicosatrienoyl-CoA => pmet_HMR_2364  (cytosol)
   Genes: TECR or TECRL

133. (No1)
   0.0016244 prot_Q9NZ01 [extracellular] + pmet_HMR_2364 [cytosol] => (8Z,11Z)-eicosadienoyl-CoA [cytosol] + NADP+ [cytosol]
   Genes: TECR

134. (No2)
   0.0016244 prot_Q5HYJ1 [extracellular] + pmet_HMR_2364 [cytosol] => (8Z,11Z)-eicosadienoyl-CoA [cytosol] + NADP+ [cytosol]
   Genes: TECRL

135. (No2)
   6.6138e-11 prot_Q9BW72 [extracellular] + pmet_HMR_2363 [cytosol] => H2O [cytosol] + trans,cis-2,8,11-eicosatrienoyl-CoA [cytosol]
   Genes: HIGD2A

136. (No3)
   6.6138e-11 prot_B0YJ81 [extracellular] + pmet_HMR_2363 [cytosol] => H2O [cytosol] + trans,cis-2,8,11-eicosatrienoyl-CoA [cytosol]
   Genes: HACD1

137. (No4)
   6.6138e-11 prot_Q5VWC8 [extracellular] + pmet_HMR_2363 [cytosol] => H2O [cytosol] + trans,cis-2,8,11-eicosatrienoyl-CoA [cytosol]
   Genes: HACD4

138. (No5)
   6.6138e-11 prot_Q6Y1H2 [extracellular] + pmet_HMR_2363 [cytosol] => H2O [cytosol] + trans,cis-2,8,11-eicosatrienoyl-CoA [cytosol]
   Genes: HACD2

139. (No2)
   0.00010288 prot_Q9BW60 [extracellular] + pmet_HMR_2361 [cytosol] => 3-oxo-eicosadienoyl-CoA [cytosol] + CO2 [cytosol] + CoA [cytosol]
   Genes: ELOVL1

140. (No3)
   0.00010288 prot_Q9GZR5 [extracellular] + pmet_HMR_2361 [cytosol] => 3-oxo-eicosadienoyl-CoA [cytosol] + CO2 [cytosol] + CoA [cytosol]
   Genes: ELOVL4

141. (No4)
   0.00010288 prot_Q9HB03 [extracellular] + pmet_HMR_2361 [cytosol] => 3-oxo-eicosadienoyl-CoA [cytosol] + CO2 [cytosol] + CoA [cytosol]
   Genes: ELOVL3

142. (No5)
   0.00010288 prot_A1L3X0 [extracellular] + pmet_HMR_2361 [cytosol] => 3-oxo-eicosadienoyl-CoA [cytosol] + CO2 [cytosol] + CoA [cytosol]
   Genes: ELOVL7

143. (No6)
   0.00010288 prot_Q9H5J4 [extracellular] + pmet_HMR_2361 [cytosol] => 3-oxo-eicosadienoyl-CoA [cytosol] + CO2 [cytosol] + CoA [cytosol]
   Genes: ELOVL6

144. (No7)
   0.00010288 prot_Q9NXB9 [extracellular] + pmet_HMR_2361 [cytosol] => 3-oxo-eicosadienoyl-CoA [cytosol] + CO2 [cytosol] + CoA [cytosol]
   Genes: ELOVL2

Genes: ELOVL5, ELOVL1, ELOVL4, ELOVL3, ELOVL7, ELOVL6, ELOVL2, HSD17B12, HACD3, HIGD2A, HACD1, HACD4, HACD2, TECR, TECRL